One subsystem of YL58 (AGStecher/OMM12-Resource), a genome-scale metabolic model of Blautia producta: 4 reactions and 1 gene.

1. D-glucose-6-phosphate aldose-ketose-isomerase, EC 5.3.1.9
   D-glucose-6-phosphate <=> D-fructose-6-phosphate  (cytosol)
   Genes: QQQ91495_1

2. beta-D-Glucose 6-phosphate ketol-isomerase, EC 5.3.1.9
   beta-D-Glucose 6-phosphate <=> D-fructose-6-phosphate  (cytosol)
   Genes: QQQ91495_1

3. alpha-D-Glucose 6-phosphate ketol-isomerase, EC 5.3.1.9
   D-glucose-6-phosphate <=> beta-D-Glucose 6-phosphate  (cytosol)
   Genes: QQQ91495_1

4. alpha-D-Glucose 6-phosphate ketol-isomerase, EC 5.3.1.9
   6-O-phosphonato-alpha-D-glucopyranose <=> 6-O-phosphonato-beta-D-fructofuranose  (cytosol)
   Genes: QQQ91495_1

Subsystem: D-sorbitol biosynthesis I